PHAs Metabolism in an organism or community that the file does not name
Subsystem of SRR9275517.asm1 (Gibbons-Lab/2021_microbiome_course_data), a genome-scale metabolic model of an organism or community that the file does not name. It holds 68 reactions and 2 genes.
The model file names no subsystems; reactions are grouped by the subsystem or pathway that their identifiers have in BiGG, VMH, KEGG or MetaCyc, so a group may be only a fragment of its pathway.

- 3-Oxodecanoyl-CoA + H+ + NADPH <=> (R)-Hydroxydecanoyl-CoA + NADP+ in the cytosol. 3R  3 Hydroxyacyl CoANADP oxidoreductase (EC 1.1.1.36), encoded by k141_16_65. MetaNetX MNXR104020.
- (R)-Hydroxydecanoyl-CoA + H2O => 3 hydroxydecanoic acid + CoA + H+ in the cytosol. R hydroxy acyl CoA thioesterase  C100, encoded by k141_38_438.
- 3 hydroxydecanoic acid + ATP + CoA => (R)-Hydroxydecanoyl-CoA + AMP + Diphosphate in the cytosol. R 3 Hydroxyacid Acyl CoA Synthetase  C100, no gene assigned.
- 3-Oxododecanoyl-CoA + H+ + NADPH <=> (R)-3-Hydroxydodecanoyl-CoA + NADP+ in the cytosol. R  Hydroxyacyl CoANADP oxidoreductase, encoded by k141_16_65. Rhea 45848, 45849; MetaNetX MNXR104021.
- (R)-3-Hydroxydodecanoyl-CoA + H2O => 3 Hydroxydodecanoic acid + CoA + H+ in the cytosol. R hydroxy acyl CoA thioesterase  C120, encoded by k141_38_438.
- 3 Hydroxydodecanoic acid + ATP + CoA => (R)-3-Hydroxydodecanoyl-CoA + AMP + Diphosphate in the cytosol. R 3 Hydroxyacid Acyl CoA Synthetase  C120, no gene assigned.
- 3 oxo 5Z dodedecenyl CoA + H+ + NADPH <=> (R)-Hydroxydodecanoyl-5-en-CoA + NADP+ in the cytosol. R  Hydroxyacyl CoANADP oxidoreductase, encoded by k141_16_65.
- (R)-Hydroxydodecanoyl-5-en-CoA + H2O => 3 Hydroxydodecanoic 5 en acid + CoA + H+ in the cytosol. R hydroxy acyl CoA thioesterase  C121, encoded by k141_38_438.
- 3 Hydroxydodecanoic 5 en acid + ATP + CoA => (R)-Hydroxydodecanoyl-5-en-CoA + AMP + Diphosphate in the cytosol. R 3 Hydroxyacid Acyl CoA Synthetase  C121, no gene assigned.
- 3 oxo 6Z dodedecenyl CoA + H+ + NADPH <=> 3 hydroxy 6Z dodedecenyl CoA + NADP+ in the cytosol. R  Hydroxyacyl CoANADP oxidoreductase, encoded by k141_16_65.
- 3 hydroxy 6Z dodedecenyl CoA + H2O => 3 Hydroxydodecanoic 6 en acid + CoA + H+ in the cytosol. R hydroxy acyl CoA thioesterase  C121d6, encoded by k141_38_438.
- 3 Hydroxydodecanoic 6 en acid + ATP + CoA => 3 hydroxy 6Z dodedecenyl CoA + AMP + Diphosphate in the cytosol. R 3 Hydroxyacid Acyl CoA Synthetase  C121d6, no gene assigned.
- 3-Oxotetradecanoyl-CoA + H+ + NADPH <=> (R)-3-hydroxytetradecanoyl-coa + NADP+ in the cytosol. 3R  3 Hydroxyacyl CoANADP oxidoreductase (EC 1.1.1.36), encoded by k141_16_65. MetaNetX MNXR104022.
- (R)-3-hydroxytetradecanoyl-coa + H2O => 3 Hydroxytetradecanoic acid + CoA + H+ in the cytosol. R hydroxy acyl CoA thioesterase  C140, encoded by k141_38_438.
- 3 Hydroxytetradecanoic acid + ATP + CoA => (R)-3-hydroxytetradecanoyl-coa + AMP + Diphosphate in the cytosol. R 3 Hydroxyacid Acyl CoA Synthetase  C140, no gene assigned.
- 3 oxo 5Z tetradecenyl CoA + H+ + NADPH <=> 3 hydroxy 5Z tetradecenyl CoA + NADP+ in the cytosol. R  Hydroxyacyl CoANADP oxidoreductase, encoded by k141_16_65.
- 3 hydroxy 5Z tetradecenyl CoA + H2O => 3 hydroxy 5Z tetradecenic acid + CoA + H+ in the cytosol. R hydroxy acyl CoA thioesterase  C141, encoded by k141_38_438.
- 3 hydroxy 5Z tetradecenic acid + ATP + CoA => 3 hydroxy 5Z tetradecenyl CoA + AMP + Diphosphate in the cytosol. R 3 Hydroxyacid Acyl CoA Synthetase  C141, no gene assigned.
- 3 oxo 7Z tetradecenyl CoA + H+ + NADPH <=> (R)-3-hydroxy-cis-myristol-7-eoyl-CoA + NADP+ in the cytosol. R  Hydroxyacyl CoANADP oxidoreductase, encoded by k141_16_65.
- (R)-3-hydroxy-cis-myristol-7-eoyl-CoA + H2O => 3 hydroxy cis myristol 7 en + CoA + H+ in the cytosol. R hydroxy acyl CoA thioesterase  C141, encoded by k141_38_438.
- 3 hydroxy cis myristol 7 en + ATP + CoA => (R)-3-hydroxy-cis-myristol-7-eoyl-CoA + AMP + Diphosphate in the cytosol. R 3 Hydroxyacid Acyl CoA Synthetase  C141, no gene assigned.
- 3 oxo 5Z 8Z tetradec dienyl CoA + H+ + NADPH <=> 3 hydroxy 5Z 8Z tetradecedienyl CoA + NADP+ in the cytosol. R  Hydroxyacyl CoANADP oxidoreductase, encoded by k141_16_65.
- 3 hydroxy 5Z 8Z tetradecedienyl CoA + H2O => 3 hydroxy 5Z 8Z tetradecedienic acid + CoA + H+ in the cytosol. R hydroxy acyl CoA thioesterase  C142, encoded by k141_38_438.
- 3 hydroxy 5Z 8Z tetradecedienic acid + ATP + CoA => 3 hydroxy 5Z 8Z tetradecedienyl CoA + AMP + Diphosphate in the cytosol. R 3 Hydroxyacid Acyl CoA Synthetase  C142, no gene assigned.
- 3-Oxohexanoyl-CoA + H+ + NADPH <=> (R)-Hydroxyhexanoyl-CoA + NADP+ in the cytosol. 3R  3 Hydroxyacyl CoANADP oxidoreductase (EC 1.1.1.36), encoded by k141_16_65. MetaNetX MNXR104023.
- (R)-Hydroxyhexanoyl-CoA + H2O => 3 hydroxyhexanoic acid + CoA + H+ in the cytosol. R hydroxy acyl CoA thioesterase  C60, encoded by k141_38_438.
- 3 hydroxyhexanoic acid + ATP + CoA => (R)-Hydroxyhexanoyl-CoA + AMP + Diphosphate in the cytosol. R 3 Hydroxyacid Acyl CoA Synthetase  C60, no gene assigned.
- 3 oxoheptanoyl CoA + H+ + NADPH <=> 3 Hydroxyheptanoyl CoA + NADP+ in the cytosol. 3R  3 Hydroxyacyl CoANADP oxidoreductase, encoded by k141_16_65.
- 3 Hydroxyheptanoyl CoA + H2O => 3 hydroxyheptanoic acid + CoA + H+ in the cytosol. R hydroxy acyl CoA thioesterase  C70, encoded by k141_38_438.
- 3 hydroxyheptanoic acid + ATP + CoA => 3 Hydroxyheptanoyl CoA + AMP + Diphosphate in the cytosol. R 3 Hydroxyacid Acyl CoA Synthetase  C70, no gene assigned.
- 3-Oxooctanoyl-CoA + H+ + NADPH <=> (R)-Hydroxyoctanoyl-CoA + NADP+ in the cytosol. 3R  3 Hydroxyacyl CoANADP oxidoreductase (EC 1.1.1.36), encoded by k141_16_65. MetaNetX MNXR104024.
- (R)-Hydroxyoctanoyl-CoA + H2O => 3 hydroxyoctanoic acid + CoA + H+ in the cytosol. R hydroxy acyl CoA thioesterase  C80, encoded by k141_38_438.
- 3 Oxononanoyl CoA + H+ + NADPH <=> 3 Hydroxynonanoyl CoA + NADP+ in the cytosol. 3R  3 Hydroxyacyl CoANADP oxidoreductase, encoded by k141_16_65.
- 3 Hydroxynonanoyl CoA + H2O => 3 hydroxynonanoic acid + CoA + H+ in the cytosol. R hydroxy acyl CoA thioesterase  C90, encoded by k141_38_438.
- 3 hydroxynonanoic acid + ATP + CoA => 3 Hydroxynonanoyl CoA + AMP + Diphosphate in the cytosol. R 3 Hydroxyacid Acyl CoA Synthetase  C90, no gene assigned.
- 3 Oxophenyldecanoyl CoA + H+ + NADPH <=> 3 Hydroxyphenyldecanoyl CoA + NADP+ in the cytosol. R  Hydroxyacyl CoANADP oxidoreductase, encoded by k141_16_65.
- 3 Hydroxyphenyldecanoyl CoA + H2O => 3 Hydroxy 10 phenyldecanoic acid + CoA + H+ in the cytosol. R hydroxy phenyl acyl CoA thioesterase  Phenyl C100, encoded by k141_38_438.
- 3 Hydroxy 10 phenyldecanoic acid + ATP + CoA => 3 Hydroxyphenyldecanoyl CoA + AMP + Diphosphate in the cytosol. R 3 Hydroxyacid Acyl CoA Synthetase  Phenyl C100, no gene assigned.
- 3 Oxophenylbutanoyl CoA + H+ + NADPH <=> 3 Hydroxyphenylbutanoyl CoA + NADP+ in the cytosol. R  Hydroxyacyl CoANADP oxidoreductase, encoded by k141_16_65.
- 3 Hydroxyphenylbutanoyl CoA + H2O => 3 Hydroxyphenylbutanoic acid + CoA + H+ in the cytosol. R hydroxy phenyl acyl CoA thioesterase  Phenyl C40, encoded by k141_38_438.
- 3 Hydroxyphenylbutanoic acid + ATP + CoA => 3 Hydroxyphenylbutanoyl CoA + AMP + Diphosphate in the cytosol. R 3 Hydroxyacid Acyl CoA Synthetase  Phenyl C40, no gene assigned.
- 3 Oxophenylpentanoyl CoA + H+ + NADPH <=> 3 Hydroxyphenylpentanoyl CoA + NADP+ in the cytosol. R  Hydroxyacyl CoANADP oxidoreductase, encoded by k141_16_65.
- 3 Hydroxyphenylpentanoyl CoA + H2O => 3 Hydroxy 5 phenylpentanoic acic + CoA + H+ in the cytosol. R hydroxy phenyl acyl CoA thioesterase  Phenyl C50, encoded by k141_38_438.
- 3 Hydroxy 5 phenylpentanoic acic + ATP + CoA => 3 Hydroxyphenylpentanoyl CoA + AMP + Diphosphate in the cytosol. R 3 Hydroxyacid Acyl CoA Synthetase  Phenyl C50, no gene assigned.
- 3 Oxophenylhexanoyl CoA + H+ + NADPH <=> 3 Hydroxyphenylhexanoyl CoA + NADP+ in the cytosol. R  Hydroxyacyl CoANADP oxidoreductase, encoded by k141_16_65.
- 3 Hydroxyphenylhexanoyl CoA + H2O => 3 Hydroxy 6 phenylhexanoic acid + CoA + H+ in the cytosol. R hydroxy phenyl acyl CoA thioesterase  Phenyl C60, encoded by k141_38_438.
- 3 Hydroxy 6 phenylhexanoic acid + ATP + CoA => 3 Hydroxyphenylhexanoyl CoA + AMP + Diphosphate in the cytosol. R 3 Hydroxyacid Acyl CoA Synthetase  Phenyl C60, no gene assigned.
- 3 Oxophenylheptanoyl CoA + H+ + NADPH <=> 3 Hydroxyphenylheptanoyl CoA + NADP+ in the cytosol. R  Hydroxyacyl CoANADP oxidoreductase, encoded by k141_16_65.
- 3 Hydroxyphenylheptanoyl CoA + H2O => 3 Hydroxy 7 phenylheptanoic acid + CoA + H+ in the cytosol. R hydroxy phenyl acyl CoA thioesterase  Phenyl C70, encoded by k141_38_438.
- 3 Hydroxy 7 phenylheptanoic acid + ATP + CoA => 3 Hydroxyphenylheptanoyl CoA + AMP + Diphosphate in the cytosol. R 3 Hydroxyacid Acyl CoA Synthetase  Phenyl C70, no gene assigned.
- 3 Oxophenyloctanoyl CoA + H+ + NADPH <=> 3 Hydroxyphenyloctanoyl CoA + NADP+ in the cytosol. R  Hydroxyacyl CoANADP oxidoreductase, encoded by k141_16_65.
- 3 Hydroxyphenyloctanoyl CoA + H2O => 3 Hydroxy 8 phenyloctanoic acid + CoA + H+ in the cytosol. R hydroxy phenyl acyl CoA thioesterase  Phenyl C80, encoded by k141_38_438.
- 3 Hydroxy 8 phenyloctanoic acid + ATP + CoA => 3 Hydroxyphenyloctanoyl CoA + AMP + Diphosphate in the cytosol. R 3 Hydroxyacid Acyl CoA Synthetase  Phenyl C80, no gene assigned.
- 3 Oxophenylnonanoyl CoA + H+ + NADPH <=> 3 Hydroxyphenylnonanoyl CoA + NADP+ in the cytosol. R  Hydroxyacyl CoANADP oxidoreductase, encoded by k141_16_65.
- 3 Hydroxyphenylnonanoyl CoA + H2O => 3 Hydroxy 9 phenylnonanoic acid + CoA + H+ in the cytosol. R hydroxy phenyl acyl CoA thioesterase  Phenyl C90, encoded by k141_38_438.
- 3 Hydroxy 9 phenylnonanoic acid + ATP + CoA => 3 Hydroxyphenylnonanoyl CoA + AMP + Diphosphate in the cytosol. R 3 Hydroxyacid Acyl CoA Synthetase  Phenyl C90, no gene assigned.
- 3 Oxo 6 acetylthiohexanoyl CoA + H+ + NADPH <=> 3 Hydroxy 6 acetylthiohexanoyl CoA + NADP+ in the cytosol. R  Hydroxyacyl CoANADP oxidoreductase, encoded by k141_16_65.
- 3 Hydroxy 6 acetylthiohexanoyl CoA + H2O => 3 Hydroxy 6acetylthiohexanoic acid + CoA + H+ in the cytosol. R hydroxy acetylthio acyl CoA thioesterase  Acetylthio C60, encoded by k141_38_438.
- 3 Hydroxy 6acetylthiohexanoic acid + ATP + CoA => 3 Hydroxy 6 acetylthiohexanoyl CoA + AMP + Diphosphate in the cytosol. R 3 Hydroxyacid Acyl CoA Synthetase  Acetylthio C60, no gene assigned.
- 3 Hydroxy 4Z decenic acid + ATP + CoA => 3 Hydroxy 4Z decenoyl CoA + AMP + Diphosphate in the cytosol. R 3 Hydroxyacid Acyl CoA Synthetase  C101, no gene assigned.
- 3 Hydroxy 4Z decenoyl CoA <=> 2 trans 4 cis decadienoyl CoA + H2O in the cytosol. 3 hydroxyacyl Coa dehydratase   R  3 hydroxy  4Z  decenyl CoA, no gene assigned.
- 3 Hydroxy 4Z decenoyl CoA + H2O => 3 Hydroxy 4Z decenic acid + CoA + H+ in the cytosol. R hydroxy phenyl acyl CoA thioesterase  C101, encoded by k141_38_438.
- 3 Hydroxyhexadecanoic acid + ATP + CoA => 3 Hydroxyhexadecanoyl CoA + AMP + Diphosphate in the cytosol. R 3 Hydroxyacid Acyl CoA Synthetase  C160, no gene assigned.
- 3 Hydroxyhexadecanoyl CoA + H2O => 3 Hydroxyhexadecanoic acid + CoA + H+ in the cytosol. R hydroxy acyl CoA thioesterase  C160, encoded by k141_38_438.
- 3 Hydroxypentanoic acid + ATP + CoA => 3 Hydroxpypentoyl CoA + AMP + Diphosphate in the cytosol. R 3 Hydroxyacid Acyl CoA Synthetase  C50, no gene assigned.
- 3 Hydroxpypentoyl CoA + H2O => 3 Hydroxypentanoic acid + CoA + H+ in the cytosol. R hydroxy acyl CoA thioesterase  C50, encoded by k141_38_438.
- 3 Hydroxy 4 acetylthiobutanoic acid + ATP + CoA => 3 Hydroxy 4 acetylthiobutanyl CoA + AMP + Diphosphate in the cytosol. R 3 Hydroxyacid Acyl CoA Synthetase  Acetylthio C40, no gene assigned.
- 3 Hydroxy 4 acetylthiobutanyl CoA + H2O => 3 Hydroxy 4 acetylthiobutanoic acid + CoA + H+ in the cytosol. R hydroxy acetylthio acyl CoA thioesterase  Acetylthio C40, encoded by k141_38_438.